Histidine metabolism in Rubrobacter aplysinae RV113
Subsystem of EMBL GEMs Rubrobacter aplysinae RV113, a genome-scale metabolic model of Rubrobacter aplysinae RV113. It holds 11 reactions and 12 genes.
The model file names no subsystems; reactions are grouped by the subsystem or pathway that their identifiers have in BiGG, VMH, KEGG or MetaCyc, so a group may be only a fragment of its pathway.

1. Allantoate amidinohydrolase  reversible (ALLTAHr), EC 3.5.3.4
   Allantoate + H2O <-> (-)-Ureidoglycolate + Urea  (cytosol)
   Genes: WP_047865379.1

2. N-Formyl-L-glutamate amidohydrolase (NFORGLUAH), EC 3.5.1.68
   H2O + N-Formyl-L-glutamate -> Formate + L-Glutamate + 2 H+  (cytosol)

3. Histidinol-phosphate transaminase (HSTPT), EC 2.6.1.9
   L-Glutamate + 3-(Imidazol-4-yl)-2-oxopropyl phosphate -> 2-Oxoglutarate + L-Histidinol phosphate  (cytosol)
   Genes: WP_053057506.1

4. Histidinol-phosphatase (HISTP), EC 3.1.3.15
   H2O + L-Histidinol phosphate -> L-Histidinol + Phosphate  (cytosol)
   Genes: WP_047863837.1 or WP_084709660.1

5. Histidinol dehydrogenase (HISTD), EC 1.1.1.23
   H2O + L-Histidinol + 2 Nicotinamide adenine dinucleotide -> 3 H+ + L-Histidine + 2 Nicotinamide adenine dinucleotide - reduced  (cytosol)
   Genes: WP_053058120.1

6. 1-(5-phosphoribosyl)-5-[(5-phosphoribosylamino)methylideneamino)imidazole-4-carboxamide isomerase (PRMICI), EC 5.3.1.16
   1-(5-Phosphoribosyl)-5-[(5-phosphoribosylamino)methylideneamino]imidazole-4-carboxamide <-> 5-[(5-phospho-1-deoxyribulos-1-ylamino)methylideneamino]-1-(5-phosphoribosyl)imidazole-4-carboxamide  (cytosol)
   Genes: WP_053058109.1

7. Imidazole-glycerol-3-phosphate synthase (IG3PS), EC 4.1.3.-
   L-Glutamine + 5-[(5-phospho-1-deoxyribulos-1-ylamino)methylideneamino]-1-(5-phosphoribosyl)imidazole-4-carboxamide -> 5-Amino-1-(5-Phospho-D-ribosyl)imidazole-4-carboxamide + D-erythro-1-(Imidazol-4-yl)glycerol 3-phosphate + L-Glutamate + H+  (cytosol)
   Genes: WP_047863935.1 or WP_047866449.1 or (WP_047863935.1 and WP_047866449.1)

8. Imidazoleglycerol-phosphate dehydratase (IGPDH), EC 4.2.1.19
   D-erythro-1-(Imidazol-4-yl)glycerol 3-phosphate -> H2O + 3-(Imidazol-4-yl)-2-oxopropyl phosphate  (cytosol)
   Genes: WP_084709721.1

9. Phosphoribosylpyrophosphate synthetase (PRPPS), EC 2.7.6.1
   ATP + Alpha-D-Ribose 5-phosphate <-> AMP + H+ + 5-Phospho-alpha-D-ribose 1-diphosphate  (cytosol)
   Genes: WP_084709334.1

10. ATP phosphoribosyltransferase (ATPPRT), EC 2.4.2.17
   ATP + 5-Phospho-alpha-D-ribose 1-diphosphate -> Diphosphate + 1-(5-Phosphoribosyl)-ATP  (cytosol)
   Genes: WP_047866503.1

11. Phosphoribosyl-ATP pyrophosphatase (PRATPP), EC 3.6.1.31
   H2O + 1-(5-Phosphoribosyl)-ATP -> H+ + Diphosphate + 1-(5-Phosphoribosyl)-AMP  (cytosol)
   Genes: WP_047863936.1

Genes: WP_047865379.1, WP_047866503.1, WP_053058120.1, WP_047863837.1, WP_084709660.1, WP_053057506.1, WP_047863935.1, WP_047866449.1, WP_084709721.1, WP_047863936.1, WP_053058109.1, WP_084709334.1